filtered-Reactions.tbl (DriesClose/Validation-PaRMMoSaHN): stearate biosynthesis II (bacteria and plants)
Organism: an organism or community that the file does not name
45 reactions and 6 genes.

- H+ + NADH + (2E)-Dodecenoyl-[acp] -> NAD + Dodecanoyl-ACP in the cytosol. Dodecanoyl-[acyl-carrier protein]:malonyl-CoA C-acyltransferase(decarboxylating, oxoacyl- and enoyl-reducing) (EC 1.3.1.9), encoded by KDHFCO_02875 or KDHFCO_09475. KEGG R04724; MetaNetX MNXR109080.
- H+ + Dodecanoyl-ACP + Malonyl-acyl-carrierprotein- -> CO2 + 3-oxotetradecanoyl-acp + ACP in the cytosol. dodecanoyl-[acyl-carrier-protein]:malonyl-[acyl-carrier-protein] C-acyltransferase (decarboxylating) (EC 2.3.1.180), encoded by KDHFCO_09245 or KDHFCO_09265 or KDHFCO_09475. KEGG R04726; MetaNetX MNXR109082.
- (R)-3-Hydroxybutanoyl-[acyl-carrier protein] -> H2O + But-2-enoyl-[acyl-carrier protein] in the cytosol. (3R)-3-Hydroxybutanoyl-[acyl-carrier-protein] hydro-lyase (EC 4.2.1.59, 4.2.1.58, 4.2.1.60, 4.2.1.61), encoded by KDHFCO_02870 or KDHFCO_09235. KEGG R04428; MetaNetX MNXR94886.
- H+ + NADH + But-2-enoyl-[acyl-carrier protein] -> NAD + Butyryl-ACP in the cytosol. Butyryl-[acyl-carrier protein]:malonyl-CoA C-acyltransferase(decarboxylating, oxoacyl- and enoyl-reducing) (EC 1.3.1.9), encoded by KDHFCO_02875 or KDHFCO_09475. KEGG R04429; MetaNetX MNXR108883.
- H+ + Butyryl-ACP + Malonyl-acyl-carrierprotein- -> CO2 + 3-Oxohexanoyl-[acp] + ACP in the cytosol. butyryl-[acyl-carrier protein]:malonyl-[acyl-carrier-protein] C-acyltransferase (decarboxylating) (EC 2.3.1.180), encoded by KDHFCO_09245 or KDHFCO_09265 or KDHFCO_09475. KEGG R04952; MetaNetX MNXR109245.
- (R)-3-Hydroxyacyl-[acyl-carrier protein] <-> H2O + But-2-enoyl-[acyl-carrier protein] in the cytosol. 3-hydroxyacyl-[acyl-carrier-protein] dehydratase (n-C4:0) (EC 4.2.1.59, 4.2.1.58, 4.2.1.60, 4.2.1.61), encoded by KDHFCO_02870 or KDHFCO_09235.
- D-3-Hydroxyhexanoyl-[acp] <-> H2O + (2E)-Hexenoyl-[acp] in the cytosol. (3R)-3-Hydroxybutanoyl-[acyl-carrier-protein] hydro-lyase (EC 4.2.1.59, 4.2.1.58, 4.2.1.60, 4.2.1.61), encoded by KDHFCO_02870 or KDHFCO_09235 or KDHFCO_09475. KEGG R04954; MetaNetX MNXR94887.
- H+ + NADH + (2E)-Hexenoyl-[acp] -> NAD + Hexanoyl-ACP in the cytosol. Hexanoyl-[acyl-carrier protein]:malonyl-CoA C-acyltransferase(decarboxylating, oxoacyl- and enoyl-reducing) (EC 1.3.1.9), encoded by KDHFCO_02875 or KDHFCO_09475. KEGG R04955; MetaNetX MNXR109246.
- H+ + Hexanoyl-ACP + Malonyl-acyl-carrierprotein- -> CO2 + 3-oxooctanoyl-acp + ACP in the cytosol. hexanoyl-[acyl-carrier protein]:malonyl-[acyl-carrier-protein] C-acyltransferase (decarboxylating) (EC 2.3.1.180), encoded by KDHFCO_09245 or KDHFCO_09265 or KDHFCO_09475. KEGG R04957; MetaNetX MNXR109248.
- R-3-hydroxypalmitoyl-acyl-carrierprotein- <-> H2O + (2E)-Hexadecenoyl-[acp] in the cytosol. (3R)-3-Hydroxypalmitoyl-[acyl-carrier-protein] hydro-lyase (EC 4.2.1.59, 4.2.1.58, 4.2.1.60, 4.2.1.61), encoded by KDHFCO_02870 or KDHFCO_09235 or KDHFCO_09475. KEGG R04544; MetaNetX MNXR94881.
- H+ + NADH + (2E)-Hexadecenoyl-[acp] -> NAD + hexadecanoyl-acp in the cytosol. Hexadecanoyl-[acyl-carrier protein]:malonyl-CoA C-acyltransferase(decarboxylating, oxoacyl- and enoyl-reducing) (EC 1.3.1.9), encoded by KDHFCO_02875 or KDHFCO_09475. KEGG R04969; MetaNetX MNXR109258.
- H+ + NADH + (2E)-Hexadecenoyl-[acp] -> NAD + Palmitoyl-ACP in the cytosol. trans hexadecenoyl-[acp] reductase (EC 1.3.1.9), encoded by KDHFCO_02875.
- H+ + Malonyl-acyl-carrierprotein- + Palmitoyl-ACP -> CO2 + ACP + 3-Oxooctadecanoyl-[acyl-carrier protein] in the cytosol. 3-oxoacyl-[acyl-carrier-protein] synthase (n-C18:0) (EC 2.3.1.179, 2.3.1.41), encoded by KDHFCO_09245.
- (R)-3-Hydroxydecanoyl-[acyl-carrier protein] <-> H2O + (2E)-Decenoyl-[acp] in the cytosol. (3R)-3-Hydroxybutanoyl-[acyl-carrier-protein] hydro-lyase (EC 4.2.1.59, 4.2.1.58, 4.2.1.60, 4.2.1.61), encoded by KDHFCO_02870 or KDHFCO_09235 or KDHFCO_09475. KEGG R04535; MetaNetX MNXR94876.
- H+ + NADH + (2E)-Decenoyl-[acp] -> NAD + Decanoyl-ACP in the cytosol. Decanoyl-[acyl-carrier protein]:malonyl-CoA C-acyltransferase(decarboxylating, oxoacyl- and enoyl-reducing) (EC 1.3.1.9), encoded by KDHFCO_02875 or KDHFCO_09475. KEGG R04961; MetaNetX MNXR109252.
- H+ + Decanoyl-ACP + Malonyl-acyl-carrierprotein- -> CO2 + 3-oxododecanoyl-acp + ACP in the cytosol. Decanoyl-[acyl-carrier protein]:malonyl-[acyl-carrier-protein] C-acyltransferase (decarboxylating) (EC 2.3.1.180), encoded by KDHFCO_09245 or KDHFCO_09265 or KDHFCO_09475. KEGG R04963; MetaNetX MNXR109254.
- (R)-3-Hydroxyoctanoyl-[acyl-carrier protein] -> H2O + (2E)-Octenoyl-[acp] in the cytosol. (3R)-3-Hydroxybutanoyl-[acyl-carrier-protein] hydro-lyase (EC 4.2.1.59, 4.2.1.58, 4.2.1.60, 4.2.1.61), encoded by KDHFCO_02870 or KDHFCO_09235 or KDHFCO_09475. KEGG R04537; MetaNetX MNXR94888.
- H+ + NADH + (2E)-Octenoyl-[acp] -> NAD + Octanoyl-ACP in the cytosol. Octanoyl-[acyl-carrier protein]:malonyl-CoA C-acyltransferase(decarboxylating, oxoacyl- and enoyl-reducing) (EC 1.3.1.9), encoded by KDHFCO_02875 or KDHFCO_09475. KEGG R04958; MetaNetX MNXR109249.
- H+ + Octanoyl-ACP + Malonyl-acyl-carrierprotein- -> CO2 + 3-oxodecanoyl-acp + ACP in the cytosol. Octanoyl-[acyl-carrier protein]:malonyl-[acyl-carrier-protein] C-acyltransferase (decarboxylating) (EC 2.3.1.180), encoded by KDHFCO_09245 or KDHFCO_09265 or KDHFCO_09475. KEGG R04960; MetaNetX MNXR109251.
- HMA <-> H2O + (2E)-Tetradecenoyl-[acp] in the cytosol. (3R)-3-Hydroxypalmitoyl-[acyl-carrier-protein] hydro-lyase (EC 4.2.1.59, 4.2.1.58, 4.2.1.60, 4.2.1.61), encoded by KDHFCO_02870 or KDHFCO_09235 or KDHFCO_09475. KEGG R04568; MetaNetX MNXR94879.
- H+ + NADH + (2E)-Tetradecenoyl-[acp] -> NAD + Myristoyl-ACP in the cytosol. Tetradecanoyl-[acyl-carrier protein]:malonyl-CoA C-acyltransferase(decarboxylating, oxoacyl- and enoyl-reducing) (EC 1.3.1.9), encoded by KDHFCO_02875 or KDHFCO_09475. KEGG R04966; MetaNetX MNXR109255.
- H+ + Myristoyl-ACP + Malonyl-acyl-carrierprotein- -> CO2 + 3-oxohexadecanoyl-acp + ACP in the cytosol. Tetradecanoyl-[acyl-carrier protein]:malonyl-[acyl-carrier-protein] C-acyltransferase (decarboxylating) (EC 2.3.1.180), encoded by KDHFCO_09245 or KDHFCO_09265 or KDHFCO_09475. KEGG R04968; MetaNetX MNXR109257.
- H+ + NADH + trans-2,3-Dehydroacyl-[acyl-carrier protein] -> NAD + Acyl-[acyl-carrier protein] in the cytosol. acyl-[acyl-carrier-protein]:NAD+ oxidoreductase (EC 1.3.1.9), encoded by KDHFCO_02875. KEGG R01403; MetaNetX MNXR106970.
- R-3-hydroxypalmitoyl-acyl-carrierprotein- <-> H2O + 2-Hexadecenoyl-[acyl-carrier protein] in the cytosol. (3R)-3-Hydroxypalmitoyl-[acyl-carrier protein] hydro-lyase (EC 4.2.1.59, 4.2.1.58, 4.2.1.60, 4.2.1.61), encoded by KDHFCO_02870 or KDHFCO_09235.
- H+ + NADH + (2E)-Octadecenoyl-[acp] -> NAD + Stearoyl-[acyl-carrier protein] in the cytosol. rxn07579 (EC 1.3.1.9), encoded by KDHFCO_02875. KEGG R07765; MetaNetX MNXR111353.
- (R)-3-hydroxy-cis-dodec-5-enoyl-[acyl-carrier protein] -> H2O + trans-3-cis-5-dodecenoyl-[acyl-carrier protein] in the cytosol. 3-hydroxyacyl-[acyl-carrier-protein] dehydratase (n-C12:1) (EC 4.2.1.59, 4.2.1.58, 4.2.1.60, 4.2.1.61), encoded by KDHFCO_02870 or KDHFCO_09235.
- H+ + NADH + trans-3-cis-5-dodecenoyl-[acyl-carrier protein] <-> NAD + cis-dodec-5-enoyl-[acyl-carrier protein] in the cytosol. enoyl-[acyl-carrier-protein] reductase (NADH) (n-C12:1) (EC 1.3.1.9), encoded by KDHFCO_02875.
- H+ + Malonyl-acyl-carrierprotein- + cis-dodec-5-enoyl-[acyl-carrier protein] -> CO2 + ACP + 3-oxo-cis-myristol-7-eoyl-[acyl-carrier protein] in the cytosol. 3-oxoacyl-[acyl-carrier-protein] synthase (n-C14:1) (EC 2.3.1.179, 2.3.1.41), encoded by KDHFCO_09245.
- (R)-3-hydroxy-cis-myristol-7-eoyl-[acyl-carrier protein] -> H2O + trans-3-cis-7-myristoleoyl-[acyl-carrier protein] in the cytosol. 3-hydroxyacyl-[acyl-carrier-protein] dehydratase (n-C14:1) (EC 4.2.1.59, 4.2.1.58, 4.2.1.60, 4.2.1.61), encoded by KDHFCO_02870 or KDHFCO_09235.
- H+ + NADH + trans-3-cis-7-myristoleoyl-[acyl-carrier protein] <-> NAD + Tetradecenoyl-ACP in the cytosol. enoyl-[acyl-carrier-protein] reductase (NADH) (n-C14:1) (EC 1.3.1.9), encoded by KDHFCO_02875.
- H+ + Malonyl-acyl-carrierprotein- + Tetradecenoyl-ACP -> CO2 + ACP + 3-oxo-cis-palm-9-eoyl-[acyl-carrier protein] in the cytosol. 3-oxoacyl-[acyl-carrier-protein] synthase (n-C16:1) (EC 2.3.1.179, 2.3.1.41), encoded by KDHFCO_09245.
- (R)-3-hydroxy-cis-palm-9-eoyl-[acyl-carrier protein] -> H2O + trans-3-cis-9-palmitoleoyl-[acyl-carrier protein] in the cytosol. 3-hydroxyacyl-[acyl-carrier-protein] dehydratase (n-C16:1) (EC 4.2.1.59, 4.2.1.58, 4.2.1.60, 4.2.1.61), encoded by KDHFCO_02870 or KDHFCO_09235.
- H+ + NADH + trans-3-cis-9-palmitoleoyl-[acyl-carrier protein] <-> NAD + Hexadecenoyl-ACP in the cytosol. enoyl-[acyl-carrier-protein] reductase (NADH) (n-C16:1) (EC 1.3.1.9), encoded by KDHFCO_02875.
- H+ + Malonyl-acyl-carrierprotein- + Hexadecenoyl-ACP -> CO2 + ACP + 3-oxo-cis-vacc-11-enoyl-[acyl-carrier protein] in the cytosol. 3-oxoacyl-[acyl-carrier-protein] synthase (n-C18:1) (EC 2.3.1.179, 2.3.1.41), encoded by KDHFCO_09245.
- R-3-Hydroxyoctadecanoyl-acyl-carrierprotein- -> H2O + trans-octadec-2-enoyl-[acyl-carrier protein] in the cytosol. 3-hydroxyacyl-[acyl-carrier-protein] dehydratase (n-C18:0) (EC 4.2.1.59, 4.2.1.58, 4.2.1.60, 4.2.1.61), encoded by KDHFCO_02870 or KDHFCO_09235. KEGG R07764; MetaNetX MNXR94883.
- (R)-3-hydroxy-cis-vacc-11-enoyl-[acyl-carrier protein] -> H2O + trans-3-cis-11-vacceoyl-[acyl-carrier protein] in the cytosol. 3-hydroxyacyl-[acyl-carrier-protein] dehydratase (n-C18:1) (EC 4.2.1.59, 4.2.1.58, 4.2.1.60, 4.2.1.61), encoded by KDHFCO_02870 or KDHFCO_09235.
- H+ + NADH + trans-3-cis-11-vacceoyl-[acyl-carrier protein] <-> NAD + Octadecenoyl-ACP in the cytosol. enoyl-[acyl-carrier-protein] reductase (NADH) (n-C18:1) (EC 1.3.1.9), encoded by KDHFCO_02875.
- H+ + Malonyl-acyl-carrierprotein- + cis-dec-3-enoyl-[acyl-carrier protein] -> CO2 + ACP + 3-oxo-cis-dodec-5-enoyl-[acyl-carrier protein] in the cytosol. 3-oxoacyl-[acyl-carrier-protein] synthase (n-C12:1) (EC 2.3.1.179, 2.3.1.41), encoded by KDHFCO_09245.
- 12 H+ + 8 NADPH + 4 Malonyl-acyl-carrierprotein- + Iso-C6:0 ACP -> 4 H2O + 4 CO2 + 8 NADP + 4 ACP + Iso-C14:0 ACP in the cytosol. b-ketoacyl synthetase (Iso-C14:0) (EC 2.3.1.179, 2.3.1.41), encoded by KDHFCO_09245.
- 12 H+ + 8 NADPH + 4 Malonyl-acyl-carrierprotein- + Iso-C7:0 ACP -> 4 H2O + 4 CO2 + 8 NADP + 4 ACP + iso-C15:0 ACP in the cytosol. b-ketoacyl synthetase (Iso-C15:0) (EC 2.3.1.179, 2.3.1.41), encoded by KDHFCO_09245.
- 15 H+ + 10 NADPH + 5 Malonyl-acyl-carrierprotein- + Fatty Acid (n-C5:0 ACP) -> 5 H2O + 5 CO2 + 10 NADP + 5 ACP + pentadecanoyl-ACP (n-C15:0ACP) in the cytosol. b-ketoacyl synthetase (C15:0) (EC 2.3.1.179, 2.3.1.41), encoded by KDHFCO_09245.
- 15 H+ + 10 NADPH + 5 Malonyl-acyl-carrierprotein- + Iso-C6:0 ACP -> 5 H2O + 5 CO2 + 10 NADP + 5 ACP + Iso-C16:0 ACP in the cytosol. b-ketoacyl synthetase (Iso-C16:0) (EC 2.3.1.179, 2.3.1.41), encoded by KDHFCO_09245.
- 18 H+ + 12 NADPH + 6 Malonyl-acyl-carrierprotein- + Fatty Acid (n-C5:0 ACP) -> 6 H2O + 6 CO2 + 12 NADP + 6 ACP + heptadecanoyl-ACP (n-C17:0ACP) in the cytosol. b-ketoacyl synthetase (C17:0) (EC 2.3.1.179, 2.3.1.41), encoded by KDHFCO_09245.
- H+ + Malonyl-acyl-carrierprotein- -> CO2 + Acetyl-ACP in the cytosol. MALONYL-ACPDECARBOX-RXN (EC 2.3.1.179, 2.3.1.41), encoded by KDHFCO_09245.
- H+ + Malonyl-acyl-carrierprotein- + Acetyl-ACP -> CO2 + Acetoacetyl-ACP + ACP in the cytosol. Acyl-[acyl-carrier-protein]:malonyl-[acyl-carrier-protein] C-acyltransferase (decarboxylating) (EC 2.3.1.180), encoded by KDHFCO_09245 or KDHFCO_09265 or KDHFCO_09475. KEGG R04355; MetaNetX MNXR100912.